Metabolic pathways - Prionailurus viverrinus (fishing cat) (part 8 of 15)
KEGG pathway pviv01100
Organism: Prionailurus viverrinus (fishing cat) (Eukaryotes > Animals > Mammals > Carnivora)
The steps and any description are KEGG's general ones. This genome's genes are matched to them by orthology.

[Further reactions]
  N-Acetyl-D-glucosamine <=> N-Acetyl-D-glucosamine 6-phosphate. ATP + N-Acetyl-D-glucosamine <=> ADP + N-Acetyl-D-glucosamine 6-phosphate (R01201, EC 2.7.1.59). Catalysed by N-acetylglucosamine kinase: NAGK (125162874).
  L-Ornithine <=> Putrescine. L-Ornithine <=> Putrescine + CO2 (R00670, EC 4.1.1.17). Catalysed by ornithine decarboxylase: ODC1 (125158294), 125171775.
  Lc3Cer <=> Paragloboside. UDP-D-galactose + Lc3Cer <=> UDP + Paragloboside (R05977, EC 2.4.1.275, 2.4.1.-). Catalysed by beta-1,4-galactosyltransferase 1: B4GALT1; beta-1,4-galactosyltransferase 2: B4GALT2; beta-1,4-galactosyltransferase 3: 125152808, B4GALT3; beta-1,4-galactosyltransferase 4: B4GALT4 (125175407).
  Hexadecanoic acid <=> Palmitoyl-CoA. ATP + Hexadecanoic acid + CoA <=> AMP + Palmitoyl-CoA + Diphosphate (R01280, EC 6.2.1.3). Catalysed by long-chain-fatty-acid---CoA ligase: ACSL5 (125148232), ACSL4 (125157243), ACSL1 (125163561), ACSL3 (125172263), ACSL6 (125176921); long-chain-fatty-acid---CoA ligase: 125152661.
  Ubiquinone + NADH + H+ => Ubiquinol + NAD+. Ubiquinone + NADH + H+ + 4 H+ <=> Ubiquinol + NAD+ + 4 H+ (R11945, EC 7.1.1.2). Catalysed by NADH-ubiquinone oxidoreductase chain 1: ND1 (26129636); NADH-ubiquinone oxidoreductase chain 2: ND2 (26129639); NADH-ubiquinone oxidoreductase chain 3: ND3 (26129648); NADH-ubiquinone oxidoreductase chain 4: ND4 (26129627); NADH-ubiquinone oxidoreductase chain 4L: ND4L (26129649); NADH-ubiquinone oxidoreductase chain 5: ND5 (26129652); NADH-ubiquinone oxidoreductase chain 6: ND6 (26129629); NADH dehydrogenase (ubiquinone) Fe-S protein 1: NDUFS1 (125172585); NADH dehydrogenase (ubiquinone) Fe-S protein 2: NDUFS2 (125155126); NADH dehydrogenase (ubiquinone) Fe-S protein 3: NDUFS3 (125147127); NADH dehydrogenase (ubiquinone) Fe-S protein 7: NDUFS7 (125159706); NADH dehydrogenase (ubiquinone) Fe-S protein 8: NDUFS8 (125176261); NADH dehydrogenase (ubiquinone) flavoprotein 1: NDUFV1 (125147019); NADH dehydrogenase (ubiquinone) flavoprotein 2: NDUFV2 (125148899).
  Ubiquinone + Succinate <=> Ubiquinol + Fumarate (R13223, EC 1.3.5.1). Catalysed by succinate dehydrogenase (ubiquinone) flavoprotein subunit: SDHA; succinate dehydrogenase (ubiquinone) iron-sulfur subunit: SDHB.
  D-Ribose 5-phosphate <=> 5-Phospho-alpha-D-ribose 1-diphosphate. ATP + D-Ribose 5-phosphate <=> AMP + 5-Phospho-alpha-D-ribose 1-diphosphate (R01049, EC 2.7.6.1). Catalysed by ribose-phosphate pyrophosphokinase: 125149213, PRPS2 (125157358), PRPS1 (125157762), PRPS1L1 (125160386).
  (Glc)3 (GlcNAc)2 (Man)9 (PP-Dol)1 + Protein asparagine <=> Dolichyl diphosphate + (Glc)3 (GlcNAc)2 (Man)9 (Asn)1. Protein asparagine + G00008 <=> Dolichyl diphosphate + G00009 (R05976, EC 2.4.99.18). Catalysed by dolichyl-diphosphooligosaccharide---protein glycosyltransferase subunit 4: OST4 (125161689); dolichyl-diphosphooligosaccharide---protein glycosyltransferase: STT3B (125175019), STT3A (125176964); dolichyl-diphosphooligosaccharide---protein glycosyltransferase subunit 1 (ribophorin I): RPN1 (125160267); dolichyl-diphosphooligosaccharide---protein glycosyltransferase subunit 2 (ribophorin II): RPN2 (125162088); dolichyl-diphosphooligosaccharide---protein glycosyltransferase subunit DAD1/OST2: DAD1 (125167852); dolichyl-diphosphooligosaccharide---protein glycosyltransferase subunit DDOST/WBP1: DDOST (125172074).
  ADP + Orthophosphate <=> ATP + H2O. ATP + H2O <=> ADP + Orthophosphate (R00086, EC 3.6.1.15, 3.6.1.5, 3.6.1.-). Catalysed by adenosinetriphosphatase: ENTPD2 (125149828); apyrase: ENTPD1 (125147694), ENTPD8 (125150554), ENTPD3 (125175586); nucleoside-triphosphatase: NTPCR (125148046), 125165793.
  Malonyl-[acyl-carrier protein] + Hexadecanoyl-[acp] <=> 3-Oxostearoyl-[acp]. Hexadecanoyl-[acp] + Malonyl-[acyl-carrier protein] <=> 3-Oxostearoyl-[acp] + Acyl-carrier protein + CO2 (R07762, EC 2.3.1.179, 2.3.1.199). Catalysed by 3-oxoacyl-[acyl-carrier-protein] synthase II: OXSM; elongation of very long chain fatty acids protein 6: ELOVL6 (125164042).
  Tetradecanoyl-[acp] <=> Tetradecanoic acid. Tetradecanoyl-[acp] + H2O <=> Acyl-carrier protein + Tetradecanoic acid (R08159, EC 3.1.2.14). Catalysed by fatty acid synthase, animal type: FASN.
  Hexadecanoyl-[acp] <=> Hexadecanoic acid. Hexadecanoyl-[acp] + H2O <=> Acyl-carrier protein + Hexadecanoic acid (R01706, EC 2.3.1.85). Catalysed by fatty acid synthase, animal type: FASN.
  Hexadecanoic acid <=> Palmitoyl-CoA. Palmitoyl-CoA + H2O <=> CoA + Hexadecanoic acid (R01274, EC 3.1.2.2, 3.1.2.22). Catalysed by acyl-coenzyme A thioesterase 1/2/4: ACOT4 (125168410), 125168810; palmitoyl-protein thioesterase: PPT2 (125165847), PPT1 (125173637); acyl-coenzyme A thioesterase 7: ACOT7 (125173551).
  Palmitoyl-CoA + Retinol <=> CoA + Retinyl palmitate (R02367, EC 2.3.1.76). Catalysed by diacylglycerol O-acyltransferase 1: DGAT1; diacylglycerol O-acyltransferase 2-like protein 4: AWAT2 (125157831).
  Links Retinyl palmitate and Hexadecanoic acid + Retinol. Retinyl palmitate + H2O <=> Retinol + Hexadecanoic acid (R02368, EC 3.1.1.-). Catalysed by patatin-like phospholipase domain-containing protein 4: PNPLA4 (125157109).
  Retinol <=> Retinal. Retinol + NAD+ <=> Retinal + NADH + H+ (R02124, EC 1.1.1.1, 1.1.1.105). Catalysed by S-(hydroxymethyl)glutathione dehydrogenase / alcohol dehydrogenase: ADH5 (125163676); retinol dehydrogenase / 3alpha-hydroxysteroid dehydrogenase: DHRS9; retinol dehydrogenase 16: RDH16 (125170323); 17beta-estradiol 17-dehydrogenase / all-trans-retinol dehydrogenase (NAD+) / 3alpha(17beta)-hydroxysteroid dehydrogenase (NAD+): HSD17B6; alcohol dehydrogenase 1/7: 125163675; alcohol dehydrogenase 4: 125163679; all-trans-retinol dehydrogenase (NAD+): SDR16C5 (125156636); dehydrogenase/reductase SDR family member 7C: DHRS7C (125152127).
  Retinal <=> beta-Carotene. beta-Carotene + Oxygen <=> 2 Retinal (R00032, EC 1.13.11.63). Catalysed by beta-carotene 15,15'-dioxygenase: BCO1 (125153245).
  Retinal <=> Retinoate. Retinal + NAD+ + H2O <=> Retinoate + NADH + H+ (R02123, EC 1.2.1.36). Catalysed by retinal dehydrogenase: ALDH1A1 (125150575), ALDH1A3 (125168185), ALDH1A2 (125168966).
  Retinoate <=> all-trans-4-Hydroxyretinoic acid. Retinoate + [Reduced NADPH---hemoprotein reductase] + Oxygen <=> all-trans-4-Hydroxyretinoic acid + [Oxidized NADPH---hemoprotein reductase] + H2O (R08392, EC 1.14.14.1, 1.14.14.-). Catalysed by cytochrome P450 family 1 subfamily A1: 125168946; cytochrome P450 family 1 subfamily A2: 125168378; cytochrome P450 family 2 subfamily B: 125152576, 125153441, 125153673; cytochrome P450 family 2 subfamily C: 125148038, 125148039; cytochrome P450 family 2 subfamily S1: 125153807; cytochrome P450 family 2 subfamily W1: 125154447; cytochrome P450 family 3 subfamily A: 125154085, 125154086; cytochrome P450 family 26 subfamily A: 125148137; cytochrome P450 family 26 subfamily B: 125162993; cytochrome P450 family 26 subfamily C: 125148376.
  Retinal <=> Retinoate. Retinal + Oxygen + H2O <=> Retinoate + Hydrogen peroxide (R02125, EC 1.2.3.1). Catalysed by aldehyde oxidase: AOX1 (125172692).
  Links Retinol and Retinyl ester. Acyl-CoA + Retinol <=> CoA + Retinyl ester (R02366, EC 2.3.1.76). Catalysed by diacylglycerol O-acyltransferase 1: DGAT1; diacylglycerol O-acyltransferase 2-like protein 4: AWAT2.
  Links Retinyl ester and 11-cis-Retinol. Retinyl ester + H2O <=> 11-cis-Retinol + Fatty acid (R08388, EC 3.1.1.64). Catalysed by retinoid isomerohydrolase / lutein isomerase: RPE65 (125173168).
  11-cis-Retinol <=> 11-cis-Retinyl palmitate. Palmitoyl-CoA + 11-cis-Retinol <=> CoA + 11-cis-Retinyl palmitate (R08381, EC 2.3.1.76). Catalysed by diacylglycerol O-acyltransferase 1: DGAT1.
  11-cis-Retinol <=> 11-cis-Retinyl palmitate. Palmitoylphosphatidylcholine + 11-cis-Retinol <=> 11-cis-Retinyl palmitate + 2-Acyl-sn-glycero-3-phosphocholine (R08389, EC 2.3.1.135). Catalysed by phosphatidylcholine-retinol O-acyltransferase: LRAT (125163642).
  Retinol <=> Retinal. Retinol + NADP+ <=> Retinal + NADPH + H+ (R08379, EC 1.1.1.300, 1.1.1.-). Catalysed by short-chain dehydrogenase/reductase 3: DHRS3 (125172198); dehydrogenase/reductase SDR family member 4: 125167662; retinol dehydrogenase 8: RDH8 (125160518); retinol dehydrogenase 10: RDH10 (125156463); retinol dehydrogenase 11: RDH11 (125167354); retinol dehydrogenase 12: RDH12 (125167737); retinol dehydrogenase 13: RDH13 (125152786).
  Links Retinol and Retinyl ester. Phosphatidylcholine + Retinol <=> 2-Acyl-sn-glycero-3-phosphocholine + Retinyl ester (R08387, EC 2.3.1.135). Catalysed by phosphatidylcholine-retinol O-acyltransferase: LRAT.
  CoA <=> Acyl-carrier protein. CoA + Apo-[acyl-carrier protein] <=> Adenosine 3',5'-bisphosphate + Acyl-carrier protein (R01625, EC 2.7.8.-). Catalysed by 4'-phosphopantetheinyl transferase: AASDHPPT (125176374).
  Pantetheine 4'-phosphate <=> Dephospho-CoA. Dephospho-CoA + H2O <=> Pantetheine 4'-phosphate + AMP (R03036, EC 3.6.1.9). Catalysed by ectonucleotide pyrophosphatase/phosphodiesterase family member 1/3: ENPP3 (125165769), ENPP1 (125166264).
  Acetyl-CoA <=> Malonyl-CoA. Malonyl-CoA <=> Acetyl-CoA + CO2 (R00233, EC 4.1.1.9). Catalysed by malonyl-CoA decarboxylase: MLYCD (125152882).
  Malonyl-CoA <=> Very-long-chain 3-oxoacyl-CoA. Very-long-chain acyl-CoA + Malonyl-CoA <=> Very-long-chain 3-oxoacyl-CoA + CO2 + CoA (R10825, EC 2.3.1.199). Catalysed by elongation of very long chain fatty acids protein 6: ELOVL6; elongation of very long chain fatty acids protein 2: ELOVL2 (125166751); elongation of very long chain fatty acids protein 5: ELOVL5 (125165392); elongation of very long chain fatty acids protein 1: ELOVL1 (125173857); elongation of very long chain fatty acids protein 3: ELOVL3 (125148207); elongation of very long chain fatty acids protein 4: ELOVL4 (125165895); elongation of very long chain fatty acids protein 7: ELOVL7 (125176089).
  Acetoacetyl-CoA <=> Acetoacetate. Succinyl-CoA + Acetoacetate <=> Succinate + Acetoacetyl-CoA (R00410, EC 2.8.3.5). Catalysed by 3-oxoacid CoA-transferase: OXCT1 (125166293), 125171994, OXCT2 (125172918).
  Acetoacetyl-CoA <=> Acetoacetate. ATP + Acetoacetate + CoA <=> AMP + Diphosphate + Acetoacetyl-CoA (R01357, EC 6.2.1.16). Catalysed by acetoacetyl-CoA synthetase: AACS (125149307).
  Cholesterol <=> Cholesterol sulfate. Cholesterol + Sulfate <=> Cholesterol sulfate + H2O (R08941, EC 3.1.6.2). Catalysed by steryl-sulfatase: STS (125157177).
  Cholesterol <=> Cholesterol sulfate. Cholesterol + 3'-Phosphoadenylyl sulfate <=> Cholesterol sulfate + Adenosine 3',5'-bisphosphate (R08977, EC 2.8.2.2). Catalysed by alcohol sulfotransferase: SULT2B1 (125153369).
  3alpha,7alpha-Dihydroxy-5beta-cholestane <=> 3alpha,7alpha,12alpha-Trihydroxy-5beta-cholestane. 3alpha,7alpha-Dihydroxy-5beta-cholestane + [Reduced NADPH---hemoprotein reductase] + Oxygen <=> 3alpha,7alpha,12alpha-Trihydroxy-5beta-cholestane + [Oxidized NADPH---hemoprotein reductase] + H2O (R07204, EC 1.14.14.139). Catalysed by sterol 12-alpha-hydroxylase: 125174942.
  Chenodeoxycholoyl-CoA <=> Chenodeoxycholate. Chenodeoxycholoyl-CoA + AMP + Diphosphate <=> Chenodeoxycholate + CoA + ATP (R08743, EC 6.2.1.7). Catalysed by solute carrier family 27 (fatty acid transporter), member 5: SLC27A5.
  Episterol <=> 5,7,24(28)-Ergostatrienol. Episterol + 2 Ferrocytochrome b5 + Oxygen + 2 H+ <=> 5,7,24(28)-Ergostatrienol + 2 Ferricytochrome b5 + 2 H2O (R07505). Catalysed by Delta7-sterol 5-desaturase: SC5D.
  24-Methylenecholesterol <=> 24-epi-Campesterol. 24-Methylenecholesterol + NADPH + H+ <=> 24-epi-Campesterol + NADP+ (R11096, EC 1.3.1.-). Catalysed by Delta24-sterol reductase: DHCR24.
  beta-Alanine <=> beta-Alanyl-L-lysine. ATP + L-Lysine + beta-Alanine <=> ADP + Orthophosphate + beta-Alanyl-L-lysine (R00910, EC 6.3.2.11). Catalysed by carnosine synthase: CARNS1 (125147131).
  beta-Alanine <=> Carnosine. ATP + L-Histidine + beta-Alanine <=> ADP + Orthophosphate + Carnosine (R01164, EC 6.3.2.11). Catalysed by carnosine synthase: CARNS1.
  Carnosine <=> beta-Alanyl-N(pi)-methyl-L-histidine. S-Adenosyl-L-methionine + Carnosine <=> S-Adenosyl-L-homocysteine + beta-Alanyl-N(pi)-methyl-L-histidine (R02144, EC 2.1.1.22). Catalysed by carnosine N-methyltransferase: CARNMT1 (125150462).
  beta-Alanine <=> Carnosine. Carnosine + H2O <=> beta-Alanine + L-Histidine (R01166, EC 3.4.13.18, 3.4.13.20). Catalysed by beta-Ala-His dipeptidase: CNDP1 (125148888); cytosolic nonspecific dipeptidase: CNDP2 (125149167).
  beta-Alanine + N(pi)-Methyl-L-histidine <=> beta-Alanyl-N(pi)-methyl-L-histidine. ATP + N(pi)-Methyl-L-histidine + beta-Alanine <=> ADP + Orthophosphate + beta-Alanyl-N(pi)-methyl-L-histidine (R03286, EC 6.3.2.11). Catalysed by carnosine synthase: CARNS1.
  beta-Alanine + N(pi)-Methyl-L-histidine <=> beta-Alanyl-N(pi)-methyl-L-histidine. beta-Alanyl-N(pi)-methyl-L-histidine + H2O <=> beta-Alanine + N(pi)-Methyl-L-histidine (R03288, EC 3.4.13.20). Catalysed by beta-Ala-His dipeptidase: CNDP1.
  3-Oxopropanoate <=> beta-Alanine. beta-Alanine + 2-Oxoglutarate <=> 3-Oxopropanoate + L-Glutamate (R00908, EC 2.6.1.19). Catalysed by 4-aminobutyrate aminotransferase / (S)-3-amino-2-methylpropionate transaminase: ABAT.
  Propanoyl-CoA <=> (S)-Methylmalonyl-CoA. (S)-Methylmalonyl-CoA <=> Propanoyl-CoA + CO2 (R00923, EC 4.1.1.-). Catalysed by ethylmalonyl-CoA/methylmalonyl-CoA decarboxylase: ECHDC1 (125165318).
  Methylmalonate <=> (R)-Methylmalonyl-CoA. Methylmalonate + CoA + ATP <=> (R)-Methylmalonyl-CoA + AMP + Diphosphate (R03383, EC 6.2.1.-). Catalysed by malonyl-CoA/methylmalonyl-CoA synthetase: ACSF3 (125158758).
  Propanoyl-CoA <=> 2-Methylacetoacetyl-CoA. Propanoyl-CoA + Acetyl-CoA <=> CoA + 2-Methylacetoacetyl-CoA (R00927, EC 2.3.1.16). Catalysed by acetyl-CoA acyltransferase 2: ACAA2; acetyl-CoA acyltransferase: HADHB; acetyl-CoA acyltransferase 1: ACAA1.
  Propanoyl-CoA <=> Enzyme N6-(S-propyldihydrolipoyl)lysine. Propanoyl-CoA + Enzyme N6-(dihydrolipoyl)lysine <=> CoA + Enzyme N6-(S-propyldihydrolipoyl)lysine (R10998, EC 2.3.1.168). Catalysed by 2-oxoisovalerate dehydrogenase E2 component (dihydrolipoyl transacylase): DBT.
  2,5-Dichloro-4-oxohex-2-enedioate <=> 2,5-Dichloro-carboxymethylenebut-2-en-4-olide. 2,5-Dichloro-carboxymethylenebut-2-en-4-olide + H2O <=> 2,5-Dichloro-4-oxohex-2-enedioate (R06835, EC 3.1.1.45). Catalysed by carboxymethylenebutenolidase: CMBL (125162276).
  L-Glutamate <=> L-Glutamine. L-Glutamine + H2O <=> L-Glutamate + Ammonia (R00256, EC 3.5.1.2, 6.3.5.5). Catalysed by glutaminase: GLS2 (125170446), GLS (125173415); carbamoyl-phosphate synthase / aspartate carbamoyltransferase / dihydroorotase: CAD.
  2-Oxoglutaramate <=> 2-Oxoglutarate. 2-Oxoglutaramate + H2O <=> 2-Oxoglutarate + Ammonia (R00269, EC 3.5.1.3). Catalysed by omega-amidase: NIT2 (125174918).
  L-Glutamate <=> (S)-1-Pyrroline-5-carboxylate. (S)-1-Pyrroline-5-carboxylate + NAD+ + 2 H2O <=> L-Glutamate + NADH + H+ (R00707, EC 1.2.1.88). Catalysed by 1-pyrroline-5-carboxylate dehydrogenase: ALDH4A1.
  2-Oxoglutarate <=> L-Glutamate. L-Glutamate + NAD+ + H2O <=> 2-Oxoglutarate + Ammonia + NADH + H+ (R00243, EC 1.4.1.3). Catalysed by glutamate dehydrogenase (NAD(P)+): GLUD1.
  Glycine + 2-Oxoglutarate <=> Glyoxylate + L-Glutamate. Glycine + H2O + Oxygen <=> Glyoxylate + Ammonia + Hydrogen peroxide (R00366, EC 1.4.3.3). Catalysed by D-amino-acid oxidase: DAO (125149170).
  Glyoxylate <=> Glycolate. Glycolate + NADP+ <=> Glyoxylate + NADPH + H+ (R00465, EC 1.1.1.79). Catalysed by glyoxylate/hydroxypyruvate reductase: GRHPR.
  Glyoxylate <=> (4R)-4-Hydroxy-2-oxoglutarate. (4R)-4-Hydroxy-2-oxoglutarate <=> Pyruvate + Glyoxylate (R00471, EC 4.1.3.16). Catalysed by 4-hydroxy-2-oxoglutarate aldolase: HOGA1 (125148100).
  (4R)-4-Hydroxy-2-oxoglutarate <=> L-erythro-4-Hydroxyglutamate. L-erythro-4-Hydroxyglutamate + 2-Oxoglutarate <=> (4R)-4-Hydroxy-2-oxoglutarate + L-Glutamate (R05052, EC 2.6.1.1). Catalysed by aspartate aminotransferase, cytoplasmic: GOT1, GOT1L1; aspartate aminotransferase, mitochondrial: GOT2.
  L-erythro-4-Hydroxyglutamate <=> L-1-Pyrroline-3-hydroxy-5-carboxylate. L-1-Pyrroline-3-hydroxy-5-carboxylate + NAD+ + 2 H2O <=> L-erythro-4-Hydroxyglutamate + NADH + H+ (R04444, EC 1.2.1.88). Catalysed by 1-pyrroline-5-carboxylate dehydrogenase: ALDH4A1.
  L-erythro-4-Hydroxyglutamate <=> L-1-Pyrroline-3-hydroxy-5-carboxylate. L-1-Pyrroline-3-hydroxy-5-carboxylate + NADP+ + 2 H2O <=> L-erythro-4-Hydroxyglutamate + NADPH + H+ (R04445, EC 1.2.1.88). Catalysed by 1-pyrroline-5-carboxylate dehydrogenase: ALDH4A1.
  L-erythro-4-Hydroxyglutamate <=> L-4-Hydroxyglutamate semialdehyde. L-erythro-4-Hydroxyglutamate + NADH + H+ <=> L-4-Hydroxyglutamate semialdehyde + NAD+ + H2O (R05051, EC 1.2.1.88). Catalysed by 1-pyrroline-5-carboxylate dehydrogenase: ALDH4A1.
  L-Serine + Glyoxylate <=> Glycine + Hydroxypyruvate. L-Serine + Pyruvate <=> Hydroxypyruvate + L-Alanine (R00585, EC 2.6.1.51). Catalysed by alanine-glyoxylate transaminase / serine-glyoxylate transaminase / serine-pyruvate transaminase: AGXT.
  Pyridoxine <=> Pyridoxine phosphate. ATP + Pyridoxine <=> ADP + Pyridoxine phosphate (R01909, EC 2.7.1.35). Catalysed by pyridoxine kinase: PDXK (125159080).
  Pyridoxine <=> Pyridoxine phosphate. Pyridoxine + Orthophosphate <=> Pyridoxine phosphate + H2O (R01911, EC 3.1.3.74). Catalysed by pyridoxal phosphatase: PDXP (125171180); pyridoxal phosphate phosphatase PHOSPHO2: PHOSPHO2 (125173751).
  Hydroxypyruvate <=> 2-Hydroxy-3-oxopropanoate (R01394, EC 5.3.1.22). Catalysed by hydroxypyruvate isomerase: HYI (125172190).
  Glycine <=> L-2-Amino-3-oxobutanoic acid. Acetyl-CoA + Glycine <=> CoA + L-2-Amino-3-oxobutanoic acid (R00371, EC 2.3.1.29). Catalysed by glycine C-acetyltransferase: GCAT (125171185).
  Glycine <=> L-Threonine. L-Threonine <=> Glycine + Acetaldehyde (R00751, EC 4.1.2.48). Catalysed by threonine aldolase: 125152018.
  L-Threonine <=> L-2-Amino-3-oxobutanoic acid. L-Threonine + NAD+ <=> L-2-Amino-3-oxobutanoic acid + NADH + H+ (R01465, EC 1.1.1.103). Catalysed by threonine 3-dehydrogenase: 125164501.
  L-Aspartate <=> N-Acetyl-L-aspartate. Acetyl-CoA + L-Aspartate <=> CoA + N-Acetyl-L-aspartate (R00487, EC 2.3.1.17). Catalysed by aspartate N-acetyltransferase: ASPNAT (125159209).
  L-Aspartate <=> N-Acetyl-L-aspartate. N-Acetyl-L-aspartate + H2O <=> Acetate + L-Aspartate (R00488, EC 3.5.1.15). Catalysed by aspartoacylase: ASPA (125152118).
  D-Aspartate <=> Oxaloacetate. D-Aspartate + H2O + Oxygen <=> Oxaloacetate + Ammonia + Hydrogen peroxide (R00359, EC 1.4.3.1). Catalysed by D-aspartate oxidase: DDO (125166116).
  Acetate <=> Acetyl-CoA. Acetyl-CoA + H2O <=> CoA + Acetate (R00227, EC 3.1.2.1). Catalysed by acetyl-CoA hydrolase: ACOT12 (125166297).
  Acetate <=> Acetyl adenylate. ATP + Acetate <=> Diphosphate + Acetyl adenylate (R00316, EC 6.2.1.1). Catalysed by acetyl-CoA synthetase: ACSS2, ACSS1.
  Acetyl adenylate <=> Acetyl-CoA. Acetyl adenylate + CoA <=> AMP + Acetyl-CoA (R00236, EC 6.2.1.1). Catalysed by acetyl-CoA synthetase: ACSS2, ACSS1.
  Acetaldehyde <=> Acetate. Acetaldehyde + NAD+ + H2O <=> Acetate + NADH + H+ (R00710, EC 1.2.1.3). Catalysed by aldehyde dehydrogenase (NAD+): ALDH2, ALDH3A2, ALDH16A1; aldehyde dehydrogenase family 9 member A1: ALDH9A1; aldehyde dehydrogenase family 7 member A1: ALDH7A1.
  Acetaldehyde <=> Acetate. Acetaldehyde + NADP+ + H2O <=> Acetate + NADPH + H+ (R00711, EC 1.2.1.5). Catalysed by aldehyde dehydrogenase (NAD(P)+): ALDH3A1, ALDH3B1, ALDH3B2.
  Pyruvate <=> (R)-Lactate. (R)-Lactate + 2 Ferricytochrome c <=> Pyruvate + 2 Ferrocytochrome c + 2 H+ (R00197, EC 1.1.2.4). Catalysed by D-lactate dehydrogenase (cytochrome): LDHD (125152380).
  Acetyl phosphate <=> Acetate. Acetyl phosphate + H2O <=> Acetate + Orthophosphate (R00317, EC 3.6.1.7). Catalysed by acylphosphatase: ACYP2 (125161516), ACYP1 (125167595).
  Pyruvate <=> Acetyl-CoA. Pyruvate + CoA + NAD+ <=> Acetyl-CoA + CO2 + NADH + H+ (R00209, EC 1.2.1.104). Catalysed by pyruvate dehydrogenase E1 component subunit alpha: PDHA1 (125157150), PDHA2 (125164108); pyruvate dehydrogenase E1 component subunit beta: PDHB (125161235); dihydrolipoyl dehydrogenase: DLD; pyruvate dehydrogenase E2 component (dihydrolipoyllysine-residue acetyltransferase): DLAT (125176280).
  Pyruvate <=> (S)-Lactate. (S)-Lactate + NAD+ <=> Pyruvate + NADH + H+ (R00703, EC 1.1.1.27). Catalysed by L-lactate dehydrogenase: 125165733, LDHB (125170885), LDHA (125176308), 125176309.
  Pyruvate <=> L-Cysteine. L-Cysteine + H2O <=> Hydrogen sulfide + Pyruvate + Ammonia (R00782, EC 4.4.1.1, 4.4.1.13). Catalysed by kynurenine---oxoglutarate transaminase / cysteine-S-conjugate beta-lyase / glutamine---phenylpyruvate transaminase: KYAT1, KYAT3; cystathionine gamma-lyase: CTH.
  L-Cystine <=> Thiocysteine. L-Cystine + H2O <=> Pyruvate + Ammonia + Thiocysteine (R02408, EC 4.4.1.1, 4.4.1.13). Catalysed by kynurenine---oxoglutarate transaminase / cysteine-S-conjugate beta-lyase / glutamine---phenylpyruvate transaminase: KYAT1, KYAT3; cystathionine gamma-lyase: CTH.
  L-Cysteate <=> 3-Sulfopyruvate. L-Cysteate + 2-Oxoglutarate <=> 3-Sulfopyruvate + L-Glutamate (R02433, EC 2.6.1.1). Catalysed by aspartate aminotransferase, cytoplasmic: GOT1, GOT1L1; aspartate aminotransferase, mitochondrial: GOT2.
  Pyruvate <=> Mercaptopyruvate. Mercaptopyruvate + Thioredoxin <=> Hydrogen sulfide + Pyruvate + Thioredoxin disulfide (R03105, EC 2.8.1.2). Catalysed by thiosulfate/3-mercaptopyruvate sulfurtransferase: TST (125170029), MPST (125170030).
  Mercaptopyruvate <=> L-Cysteine. L-Cysteine + 2-Oxoglutarate <=> Mercaptopyruvate + L-Glutamate (R00895, EC 2.6.1.3). Catalysed by cysteine transaminase: CISD1 (125148217).
  3-Sulfinylpyruvate <=> 3-Sulfino-L-alanine. 3-Sulfino-L-alanine + 2-Oxoglutarate <=> 3-Sulfinylpyruvate + L-Glutamate (R02619, EC 2.6.1.1). Catalysed by aspartate aminotransferase, cytoplasmic: GOT1, GOT1L1; aspartate aminotransferase, mitochondrial: GOT2.
  3-Sulfino-L-alanine <=> L-Cysteine. L-Cysteine + Oxygen <=> 3-Sulfino-L-alanine (R00893, EC 1.13.11.20). Catalysed by cysteine dioxygenase: CDO1 (125161038).
  L-Cysteine + [Enzyme]-cysteine <=> [Enzyme]-S-sulfanylcysteine. [Enzyme]-cysteine + L-Cysteine <=> [Enzyme]-S-sulfanylcysteine + L-Alanine (R07460, EC 2.8.1.7). Catalysed by cysteine desulfurase: NFS1 (125162491).
  3-Sulfino-L-alanine <=> Hypotaurine. 3-Sulfino-L-alanine <=> Hypotaurine + CO2 (R02466, EC 4.1.1.15, 4.1.1.29). Catalysed by glutamate decarboxylase: 125148682, GAD2, GAD1; sulfinoalanine decarboxylase / aspartate 1-decarboxylase: CSAD, GADL1.
  Taurine <=> L-Cysteate. L-Cysteate <=> Taurine + CO2 (R01682, EC 4.1.1.15, 4.1.1.29). Catalysed by glutamate decarboxylase: 125148682, GAD2, GAD1; sulfinoalanine decarboxylase / aspartate 1-decarboxylase: CSAD, GADL1.
  Mercaptopyruvate <=> L-Cysteine. L-Cysteine + 2-Oxoglutarate <=> Mercaptopyruvate + Glutamate (R00896, EC 2.6.1.1). Catalysed by aspartate aminotransferase, cytoplasmic: GOT1, GOT1L1; aspartate aminotransferase, mitochondrial: GOT2.
  Phosphoenolpyruvate <=> Pyruvate. Nucleoside triphosphate + Pyruvate <=> NDP + Phosphoenolpyruvate (R02320, EC 2.7.1.40). Catalysed by pyruvate kinase: PKM; pyruvate kinase isozymes R/L: PKLR.
  Oxaloacetate <=> L-Aspartate. L-Aspartate + H2O + Oxygen <=> Oxaloacetate + Ammonia + Hydrogen peroxide (R00357, EC 1.4.3.2). Catalysed by L-amino-acid oxidase: IL4I1, 125171765.
  2-Oxoglutarate <=> Succinyl-CoA. 2-Oxoglutarate + CoA + NAD+ <=> Succinyl-CoA + CO2 + NADH + H+ (R08549, EC 1.2.1.105). Catalysed by 2-oxoglutarate dehydrogenase E1 component: OGDHL, OGDH; dihydrolipoyl dehydrogenase: DLD; 2-oxoglutarate dehydrogenase E2 component (dihydrolipoamide succinyltransferase): DLST.
  D-Glutamate <=> D-Glutamine. D-Glutamine + H2O <=> D-Glutamate + Ammonia (R01579, EC 3.5.1.2). Catalysed by glutaminase: GLS2, GLS.
  D-Glutamate <=> 5-Oxo-D-proline. D-Glutamate <=> 5-Oxo-D-proline + H2O (R01583, EC 4.2.1.48). Catalysed by D-glutamate cyclase: DGLUCY (125168765).
  trans,trans-Farnesyl diphosphate <=> Squalene. 2 trans,trans-Farnesyl diphosphate + NADPH + H+ <=> Squalene + 2 Diphosphate + NADP+ (R06223, EC 2.5.1.21). Catalysed by farnesyl-diphosphate farnesyltransferase: FDFT1.
  Lanosterol <=> 4,4-Dimethyl-5alpha-cholesta-8,14,24-trien-3beta-ol. Lanosterol + 6 Reduced ferredoxin + 6 H+ + 3 Oxygen <=> 4,4-Dimethyl-5alpha-cholesta-8,14,24-trien-3beta-ol + Formate + 6 Oxidized ferredoxin + 4 H2O (R12323, EC 1.14.15.36). Catalysed by sterol 14alpha-demethylase: 125150647.
  Zymosterol <=> 5alpha-Cholesta-7,24-dien-3beta-ol (R04804, EC 5.3.3.5). Catalysed by cholestenol Delta-isomerase: EBP.
  Desmosterol <=> Cholesterol. Cholesterol + NADP+ <=> Desmosterol + H+ + NADPH (R01457, EC 1.3.1.72). Catalysed by Delta24-sterol reductase: DHCR24.
  7-Dehydrodesmosterol <=> 7-Dehydrocholesterol. 7-Dehydrodesmosterol + NADPH + H+ <=> 7-Dehydrocholesterol + NADP+ (R07507, EC 1.3.1.72). Catalysed by Delta24-sterol reductase: DHCR24.
  Lathosterol <=> 5alpha-Cholesta-7,24-dien-3beta-ol. Lathosterol + NADP+ <=> 5alpha-Cholesta-7,24-dien-3beta-ol + NADPH + H+ (R05703, EC 1.3.1.72). Catalysed by Delta24-sterol reductase: DHCR24.
  2-Methylpropanoyl-CoA <=> 2-Methylprop-2-enoyl-CoA. 2-Methylpropanoyl-CoA + Acceptor <=> 2-Methylprop-2-enoyl-CoA + Reduced acceptor (R02661, EC 1.3.8.1, 1.3.8.5, 1.3.8.7, 1.3.99.-). Catalysed by butyryl-CoA dehydrogenase: ACADS; acyl-CoA dehydrogenase: ACADM; short-chain 2-methylacyl-CoA dehydrogenase: ACADSB; isobutyryl-CoA dehydrogenase: ACAD8 (125176178).
  2-Methylprop-2-enoyl-CoA <=> (S)-3-Hydroxyisobutyryl-CoA. 2-Methylprop-2-enoyl-CoA + H2O <=> (S)-3-Hydroxyisobutyryl-CoA (R04224, EC 4.2.1.17). Catalysed by enoyl-CoA hydratase: ECHS1; enoyl-CoA hydratase / 3-hydroxyacyl-CoA dehydrogenase / 3,2-trans-enoyl-CoA isomerase: EHHADH; enoyl-CoA hydratase / long-chain 3-hydroxyacyl-CoA dehydrogenase: HADHA.
  (S)-3-Hydroxyisobutyryl-CoA <=> (S)-3-Hydroxyisobutyrate. (S)-3-Hydroxyisobutyryl-CoA + H2O <=> CoA + (S)-3-Hydroxyisobutyrate (R05064, EC 3.1.2.4). Catalysed by 3-hydroxyisobutyryl-CoA hydrolase: HIBCH.
  (S)-3-Hydroxyisobutyrate <=> (S)-Methylmalonate semialdehyde. (S)-3-Hydroxyisobutyrate + NAD+ <=> (S)-Methylmalonate semialdehyde + NADH + H+ (R05066, EC 1.1.1.31). Catalysed by 3-hydroxyisobutyrate dehydrogenase: HIBADH (125160564).
  (S)-Methylmalonate semialdehyde <=> Propanoyl-CoA. (S)-Methylmalonate semialdehyde + CoA + NAD+ <=> Propanoyl-CoA + CO2 + NADH + H+ (R00935, EC 1.2.1.27). Catalysed by malonate-semialdehyde dehydrogenase (acetylating) / methylmalonate-semialdehyde dehydrogenase: ALDH6A1.
  (S)-Methylmalonate semialdehyde <=> Methylmalonate. (S)-Methylmalonate semialdehyde + NAD+ + H2O <=> Methylmalonate + NADH + H+ (R03869, EC 1.2.1.3). Catalysed by aldehyde dehydrogenase (NAD+): ALDH2, ALDH3A2, ALDH16A1; aldehyde dehydrogenase family 9 member A1: ALDH9A1; aldehyde dehydrogenase family 7 member A1: ALDH7A1.
